One subsystem of Results_151006_Aerobic_0.25_iMM904_NADcorrected_1127_FTHFLm_g (tlawrence3/Tasmanian-Devil), a genome-scale metabolic model of Saccharomyces cerevisiae S288C: 7 reactions and 9 genes.
The model file names no subsystems; reactions are grouped by the subsystem or pathway that their identifiers have in BiGG, VMH, KEGG or MetaCyc, so a group may be only a fragment of its pathway.

1. L-alanine transaminase, EC 2.6.1.2
   2_Oxoglutarate + L_Alanine ⇌ L_Glutamate + Pyruvate  (cytosol)
   Genes: ALT2 [YDR111C]

2. Aspartate transaminase, EC 2.6.1.1
   2_Oxoglutarate + L_Aspartate ⇌ L_Glutamate + Oxaloacetate  (cytosol)
   Genes: AAT2 [YLR027C]

3. R_ASADi
   4 Phospho L aspartate + H + Nicotinamide adenine dinucleotide phosphate reduced → L Aspartate 4 semialdehyde + NADP+ + Phosphate  (cytosol)
   Genes: HOM2 [YDR158W]

4. Aspartate transaminase, EC 2.6.1.1
   2_Oxoglutarate + L_Aspartate ⇌ L_Glutamate + Oxaloacetate  (mitochondrion)
   Genes: AAT1 [YKL106W]

5. R_ARGSSr
   L_Aspartate + ATP + L_Citrulline ⇌ AMP + N omega L Arginino succinate + H + Diphosphate  (cytosol)
   Genes: ARG1 [YOL058W]

6. L-asparaginase, EC 3.5.1.1, 3.5.1.38, 3.5.5.4
   L_Asparagine + H2O → L_Aspartate + Ammonium  (cytosol)
   Genes: ASP1 [YDR321W]

7. Asparagine synthase (glutamine-hydrolysing), EC 6.3.5.4
   L_Aspartate + ATP + L_Glutamine + H2O → AMP + L_Asparagine + L_Glutamate + H + Diphosphate  (cytosol)
   Genes: YML096W or ASN2 [YGR124W] or ASN1 [YPR145W]

Genes: ALT2, ARG1, HOM2, ASP1, YML096W, ASN2, ASN1, AAT2, AAT1

Subsystem: Alanine and Aspartate Metabolism